A KEGG organism pathway
Organism: Methanothermobacter wolfeii (Prokaryotes > Archaea > Methanobacteriota > Methanothermobacter)
Derived from the reference map by orthology, which does not show that the pathway is active here.

Reaction sequence 1:
(1) UMP <=> UDP. ATP + UMP <=> ADP + UDP (R00158, EC 2.7.4.22). Catalysed by uridylate kinase: pyrH (MWSIV6_1253).
(2) UDP <=> UTP. ATP + UDP <=> ADP + UTP (R00156, EC 2.7.4.6). Catalysed by nucleoside-diphosphate kinase: ndk (MWSIV6_0674).
(3) UTP => CTP. ATP + UTP + Ammonia <=> ADP + Orthophosphate + CTP (R00571, EC 6.3.4.2). Catalysed by CTP synthase: pyrG (MWSIV6_0804). Alternatively: ATP + UTP + L-Glutamine + H2O <=> ADP + Orthophosphate + CTP + L-Glutamate (R00573, EC 6.3.4.2). Catalysed by CTP synthase: pyrG.
(4) CTP <=> CDP. ATP + CDP <=> ADP + CTP (R00570, EC 2.7.4.6). Catalysed by nucleoside-diphosphate kinase: ndk.

Reaction sequence 2:
(1) IMP => N6-(1,2-Dicarboxyethyl)-AMP. GTP + IMP + L-Aspartate <=> GDP + Orthophosphate + N6-(1,2-Dicarboxyethyl)-AMP (R01135, EC 6.3.4.4). Catalysed by adenylosuccinate synthase: purA (MWSIV6_0983).
(2) N6-(1,2-Dicarboxyethyl)-AMP => AMP. N6-(1,2-Dicarboxyethyl)-AMP <=> Fumarate + AMP (R01083, EC 4.3.2.2). Catalysed by adenylosuccinate lyase: purB (MWSIV6_0077).
(3) AMP <=> ADP. ATP + AMP <=> 2 ADP (R00127, EC 2.7.4.3). Catalysed by adenylate kinase: kadA (MWSIV6_0202), adkA (MWSIV6_0480); adenylate kinase: kad (MWSIV6_0165).
(4) ADP <=> ATP. ATP + NDP <=> ADP + Nucleoside triphosphate (R00331, EC 2.7.4.6). Catalysed by nucleoside-diphosphate kinase: ndk.

Reaction sequence 3:
(1) ADP => dADP. dADP + Thioredoxin disulfide + H2O <=> Thioredoxin + ADP (R02017, EC 1.17.4.1). Catalysed by ribonucleoside-diphosphate reductase alpha chain: nrdZ (MWSIV6_1024).
(2) dADP <=> dATP. ATP + dADP <=> ADP + dATP (R01137, EC 2.7.4.6). Catalysed by nucleoside-diphosphate kinase: ndk.
(3) New starting compound: GDP => dGDP. dGDP + Thioredoxin disulfide + H2O <=> GDP + Thioredoxin (R02019, EC 1.17.4.1). Catalysed by ribonucleoside-diphosphate reductase alpha chain: nrdZ.
(4) dGDP <=> dGTP. ATP + dGDP <=> ADP + dGTP (R01857, EC 2.7.4.6). Catalysed by nucleoside-diphosphate kinase: ndk.
(5) New starting compound: CDP => dCDP. dCDP + Thioredoxin disulfide + H2O <=> Thioredoxin + CDP (R02024, EC 1.17.4.1). Catalysed by ribonucleoside-diphosphate reductase alpha chain: nrdZ.
(6) dCDP <=> dCTP. ATP + dCDP <=> ADP + dCTP (R02326, EC 2.7.4.6). Catalysed by nucleoside-diphosphate kinase: ndk.
(7) New starting compound: UDP <=> dUDP. dUDP + Thioredoxin disulfide + H2O <=> Thioredoxin + UDP (R02018, EC 1.17.4.1). Catalysed by ribonucleoside-diphosphate reductase alpha chain: nrdZ.
(8) dUDP <=> dUTP. ATP + dUDP <=> ADP + dUTP (R02331, EC 2.7.4.6). Catalysed by nucleoside-diphosphate kinase: ndk.

Reaction sequence 4:
(1) UDP <=> dUDP. Reaction R02018 (nrdZ), as in step 7 of reaction sequence 3.
(2) dUDP <=> dUTP. Reaction R02331 (ndk), as in step 8 of reaction sequence 3.
(3) dUTP => dUMP. dUTP + H2O <=> dUMP + Diphosphate (R02100, EC 3.6.1.23). Catalysed by dUTP diphosphatase: dut (MWSIV6_0151).
(4) dUMP => dTMP. dUMP + 5,10-Methylenetetrahydrofolate <=> Dihydrofolate + dTMP (R02101, EC 2.1.1.45). Catalysed by thymidylate synthase: thyA (MWSIV6_1148).
(5) dTMP => dTDP. ATP + dTMP <=> ADP + dTDP (R02094, EC 2.7.4.9). Catalysed by dTMP kinase: tmk (MWSIV6_0306), MWSIV6_1494.
(6) dTDP <=> dTTP. ATP + dTDP <=> ADP + dTTP (R02093, EC 2.7.4.6). Catalysed by nucleoside-diphosphate kinase: ndk.

Reaction sequence 5 (genes listed for only part of it):
(1) IMP => Xanthosine 5'-phosphate. IMP + NAD+ + H2O <=> Xanthosine 5'-phosphate + NADH + H+ (R01130, EC 1.1.1.205). Catalysed by IMP dehydrogenase: guaB_3 (MWSIV6_0557).
(2) Xanthosine 5'-phosphate => GMP. ATP + Xanthosine 5'-phosphate + Ammonia <=> AMP + Diphosphate + GMP (R01230, EC 6.3.5.2). Catalysed by GMP synthase (glutamine-hydrolysing): guaAA (MWSIV6_1086), guaAB (MWSIV6_1087). Alternatively: ATP + Xanthosine 5'-phosphate + L-Glutamine + H2O <=> AMP + Diphosphate + GMP + L-Glutamate (R01231, EC 6.3.5.2). Catalysed by GMP synthase (glutamine-hydrolysing): guaAA, guaAB.
(3) GMP <=> GDP. Reaction R00332. No gene is listed for this step.
(4) GDP <=> GTP. ATP + GDP <=> ADP + GTP (R00330, EC 2.7.4.6). Catalysed by nucleoside-diphosphate kinase: ndk.

Further reactions:
- IMP => Inosine. IMP + H2O <=> Inosine + Orthophosphate (R01126, EC 3.1.3.5). Catalysed by 5'/3'-nucleotidase: surE (MWSIV6_1812); 5'-nucleotidase / UDP-sugar diphosphatase: mggB (MWSIV6_0031).
- AMP => Adenosine. AMP + H2O <=> Adenosine + Orthophosphate (R00183, EC 3.1.3.5). Catalysed by 5'/3'-nucleotidase: surE; 5'-nucleotidase / UDP-sugar diphosphatase: mggB.
- GMP => Guanosine. GMP + H2O <=> Guanosine + Orthophosphate (R01227, EC 3.1.3.5). Catalysed by 5'/3'-nucleotidase: surE; 5'-nucleotidase / UDP-sugar diphosphatase: mggB.
- Adenine <=> AMP. AMP + Diphosphate <=> Adenine + 5-Phospho-alpha-D-ribose 1-diphosphate (R00190, EC 2.4.2.7). Catalysed by adenine phosphoribosyltransferase: hpt (MWSIV6_1709).
- Adenine => Hypoxanthine. Adenine + H2O <=> Hypoxanthine + Ammonia (R01244, EC 3.5.4.2). Catalysed by adenine deaminase: ade (MWSIV6_1240).
- dGMP => Deoxyguanosine. dGMP + H2O <=> Deoxyguanosine + Orthophosphate (R01968, EC 3.1.3.5). Catalysed by 5'/3'-nucleotidase: surE; 5'-nucleotidase / UDP-sugar diphosphatase: mggB.
- Uracil => UMP. UMP + Diphosphate <=> Uracil + 5-Phospho-alpha-D-ribose 1-diphosphate (R00966, EC 2.4.2.9). Catalysed by uracil phosphoribosyltransferase: upp (MWSIV6_1506).
- UMP => Uridine. UMP + H2O <=> Uridine + Orthophosphate (R00963, EC 3.1.3.5). Catalysed by 5'/3'-nucleotidase: surE; 5'-nucleotidase / UDP-sugar diphosphatase: mggB.
- CMP => Cytidine. CMP + H2O <=> Cytidine + Orthophosphate (R00511, EC 3.1.3.5). Catalysed by 5'/3'-nucleotidase: surE; 5'-nucleotidase / UDP-sugar diphosphatase: mggB.
- Cytidine => CMP. ATP + Cytidine <=> ADP + CMP (R00513, EC 2.7.1.213). Catalysed by nucleoside kinase: rbsK (MWSIV6_0084).
- CMP <=> CDP. ATP + CMP <=> ADP + CDP (R00512, EC 2.7.4.25). Catalysed by CMP/dCMP kinase: cmk (MWSIV6_0483).
- dUMP => dUDP. ATP + dUMP <=> ADP + dUDP (R02098, EC 2.7.4.9). Catalysed by dTMP kinase: tmk, MWSIV6_1494.
- dUMP => Deoxyuridine. dUMP + H2O <=> Deoxyuridine + Orthophosphate (R02102, EC 3.1.3.5). Catalysed by 5'/3'-nucleotidase: surE; 5'-nucleotidase / UDP-sugar diphosphatase: mggB.
- dCMP => Deoxycytidine. dCMP + H2O <=> Deoxycytidine + Orthophosphate (R01664, EC 3.1.3.5). Catalysed by 5'/3'-nucleotidase: surE; 5'-nucleotidase / UDP-sugar diphosphatase: mggB.
- dCMP <=> dCDP. ATP + dCMP <=> ADP + dCDP (R01665, EC 2.7.4.25). Catalysed by CMP/dCMP kinase: cmk.
- dCTP => dUTP. dCTP + H2O <=> dUTP + Ammonia (R02325, EC 3.5.4.13). Catalysed by dCTP deaminase: dcd (MWSIV6_0378).
- dTMP => Thymidine. dTMP + H2O <=> Thymidine + Orthophosphate (R01569, EC 3.1.3.5). Catalysed by 5'/3'-nucleotidase: surE; 5'-nucleotidase / UDP-sugar diphosphatase: mggB.
- Inosine <=> IMP. ATP + Inosine <=> ADP + IMP (R01131, EC 2.7.1.73). Catalysed by nucleoside kinase: rbsK.
- Xanthosine 5'-phosphate => Xanthosine. Xanthosine 5'-phosphate + H2O <=> Xanthosine + Orthophosphate (R02719, EC 3.1.3.5). Catalysed by 5'/3'-nucleotidase: surE; 5'-nucleotidase / UDP-sugar diphosphatase: mggB.
- ATP => ADP. ATP + H2O <=> ADP + Orthophosphate (R00086, EC 3.6.1.15). Catalysed by nucleoside-triphosphatase: MWSIV6_1454.
- ATP => dATP. ATP + Formate <=> dATP + CO2 + H2O (R11634, EC 1.1.98.6). Catalysed by ribonucleoside-triphosphate reductase (formate): nrdD (MWSIV6_0079).
- GTP => dGTP. GTP + Formate <=> dGTP + CO2 + H2O (R11633, EC 1.1.98.6). Catalysed by ribonucleoside-triphosphate reductase (formate): nrdD.
- UTP => dUTP. UTP + Formate <=> dUTP + CO2 + H2O (R11635, EC 1.1.98.6). Catalysed by ribonucleoside-triphosphate reductase (formate): nrdD.
- CTP => dCTP. CTP + Formate <=> dCTP + CO2 + H2O (R11636, EC 1.1.98.6). Catalysed by ribonucleoside-triphosphate reductase (formate): nrdD.
- Guanosine <=> GMP. ATP + Guanosine <=> ADP + GMP (R01228, EC 2.7.1.73). Catalysed by nucleoside kinase: rbsK.
- XTP => Xanthosine 5'-phosphate. XTP + H2O <=> Xanthosine 5'-phosphate + Diphosphate (R02720, EC 3.6.1.66). Catalysed by XTP/dITP diphosphohydrolase: MWSIV6_1802.
- dIDP <=> dITP. ATP + dIDP <=> ADP + dITP (R03530, EC 2.7.4.6). Catalysed by nucleoside-diphosphate kinase: ndk.
- dITP => 2'-Deoxyinosine 5'-phosphate. dITP + H2O <=> 2'-Deoxyinosine 5'-phosphate + Diphosphate (R03531, EC 3.6.1.66). Catalysed by XTP/dITP diphosphohydrolase: MWSIV6_1802.
- 2'-Deoxyinosine 5'-phosphate => Deoxyinosine. 2'-Deoxyinosine 5'-phosphate + H2O <=> Deoxyinosine + Orthophosphate (R12958, EC 3.1.3.5). Catalysed by 5'/3'-nucleotidase: surE; 5'-nucleotidase / UDP-sugar diphosphatase: mggB.
- XTP => XDP. XTP + H2O <=> XDP + Orthophosphate (R12589, EC 3.6.1.73). Catalysed by inosine/xanthosine triphosphatase: MWSIV6_0429.
- ITP => IDP. ITP + H2O <=> IDP + Orthophosphate (R00719, EC 3.6.1.73). Catalysed by inosine/xanthosine triphosphatase: MWSIV6_0429.
- IDP <=> ITP. ATP + IDP <=> ADP + ITP (R00722, EC 2.7.4.6). Catalysed by nucleoside-diphosphate kinase: ndk.
- dAMP <=> dADP. ATP + dAMP <=> ADP + dADP (R01547, EC 2.7.4.3). Catalysed by adenylate kinase: kadA, adkA; adenylate kinase: kad.
- dAMP => Deoxyadenosine. dAMP + H2O <=> Deoxyadenosine + Orthophosphate (R02088, EC 3.1.3.5). Catalysed by 5'/3'-nucleotidase: surE; 5'-nucleotidase / UDP-sugar diphosphatase: mggB.

Name of this pathway: Nucleotide metabolism - Methanothermobacter wolfeii
KEGG pathway mwo01232
Class: Pathway map

Modules complete in this genome:
- Adenine ribonucleotide biosynthesis, IMP => ADP,ATP (M00049)
- Pyrimidine ribonucleotide biosynthesis, UMP => UDP/UTP,CDP/CTP (M00052)
